One subsystem of protein (wtscott31/megasphaera-mjr8396c-gem), a genome-scale metabolic model of Bifidobacterium adolescentis: 3 reactions and 1 gene.

1. D-Fructose 1,6-bisphosphate phosphohydrolase, EC 3.1.3.68
   H2O + D-fructose-1,6-bisphosphate → Phosphate + D-fructose-1-phosphate  (cytosol)
   Genes: WP_034984718.1

2. rxn12188, EC 3.1.3.68
   H2O + D-fructose-1-phosphate → Phosphate + D-Fructose  (cytosol)
   Genes: WP_034984718.1
   KEGG R08548; MetaNetX MNXR112088

3. 2-Deoxy-D-glucose 6-phosphate phosphohydrolase, EC 3.1.3.68
   H2O + 2-Deoxy-D-glucose 6-phosphate → Phosphate + H+ + 2-Deoxy-D-glucose  (cytosol)
   Genes: WP_034984718.1
   KEGG R02587; MetaNetX MNXR94794

Subsystem: 2-deoxy-D-glucose 6-phosphate degradation